Arginine and proline metabolism in an organism or community that the file does not name
Subsystem of Rectum.out.p_ctg.gfa.seq.fa.len.linear.fa.bin.1282 (ParkinsonLab/ChickenGIT_modeling), a genome-scale metabolic model of an organism or community that the file does not name. It holds 4 reactions.
The model file names no subsystems; reactions are grouped by the subsystem or pathway that their identifiers have in BiGG, VMH, KEGG or MetaCyc, so a group may be only a fragment of its pathway.

- H+ + L-Arginine => CO2 + Agmatine in the cytosol. L-arginine carboxy-lyase (agmatine-forming) (EC 4.1.1.19), no gene assigned.
- H2O + Agmatine => NH3 + N-Carbamoylputrescine in the cytosol. Agmatine iminohydrolase (EC 3.5.3.12), no gene assigned.
- H+ + NADPH + Putrescine + L-Aspartate4-semialdehyde <=> H2O + NADP + (2S)-2-amino-5-[(3-aminopropyl)amino]pentanoate in the cytosol. carboxyspermidine:NADP+ oxidoreductase (EC 1.5.1.-, 1.5.1.43), no gene assigned.
- H+ + (2S)-2-amino-5-[(3-aminopropyl)amino]pentanoate => CO2 + Spermidine in the cytosol. carboxyspermidine carboxy-lyase (spermidine-forming) (EC 4.1.1.-, 4.1.1.96), no gene assigned.